Cardiolipin Biosynthesis CL(a-13:0/18:0/i-22:0/i-24:0) (SMP0697096)

Organism: Rattus norvegicus
Category: Metabolite Pathway / Metabolic
Propagated by homology from SMP0239722

Summary:
Cardiolipin (CL) is an important component of the inner mitochondrial membrane where it constitutes about 20% of the total lipid composition. It is essential for the optimal function of numerous enzymes that are involved in mitochondrial energy metabolism (Wikipedia). Cardiolipin biosynthesis occurs mainly in the mitochondria, but there also exists an alternative synthesis route for CDP-diacylglycerol that takes place in the endoplasmic reticulum. This second route may supplement this pathway. All membrane-localized enzymes are coloured dark green in the image. First, dihydroxyacetone phosphate (or glycerone phosphate) from glycolysis is used by the cytosolic enzyme glycerol-3-phosphate dehydrogenase [NAD(+)] to synthesize sn-glycerol 3-phosphate. Second, the mitochondrial outer membrane enzyme glycerol-3-phosphate acyltransferase esterifies an acyl-group to the sn-1 position of sn-glycerol 3-phosphate to form 1-acyl-sn-glycerol 3-phosphate (lysophosphatidic acid or LPA). Third, the enzyme 1-acyl-sn-glycerol-3-phosphate acyltransferase converts LPA into phosphatidic acid (PA or 1,2-diacyl-sn-glycerol 3-phosphate) by esterifying an acyl-group to the sn-2 position of the glycerol backbone. PA is then transferred to the inner mitochondrial membrane to continue cardiolipin synthesis. Fourth, magnesium-dependent phosphatidate cytidylyltransferase catalyzes the conversion of PA into CDP-diacylglycerol. Fifth, CDP-diacylglycerol--glycerol-3-phosphate 3-phosphatidyltransferase synthesizes phosphatidylglycerophosphate (PGP). Sixth, phosphatidylglycerophosphatase and protein-tyrosine phosphatase dephosphorylates PGP to form phosphatidylglycerol (PG). Last, cardiolipin synthase catalyzes the synthesis of cardiolipin by transferring a phosphatidyl group from a second CDP-diacylglycerol to PG. It requires a divalent metal cation cofactor.

References:
PMID 15057822, PMID 22673903, PMID 15489334, PMID 15632090